Pathway: Acarbose and validamycin biosynthesis - Bifidobacterium animalis subsp. lactis Bi-07
KEGG pathway bls00525
Organism: Bifidobacterium animalis subsp. lactis Bi-07 (Prokaryotes > Bacteria > Actinomycetota > Bifidobacterium)
Projected from a reference pathway through KEGG orthologs, so not all of it need apply to this organism.
Class: Metabolism > Biosynthesis of other secondary metabolites

Reactions:
  D-Glucose 1-phosphate => dTDP-glucose. dTTP + D-Glucose 1-phosphate <=> Diphosphate + dTDP-glucose (R02328, EC 2.7.7.24). Catalysed by glucose-1-phosphate thymidylyltransferase: W91_1414.
  dTDP-glucose => dTDP-4-oxo-6-deoxy-D-glucose. dTDP-glucose <=> dTDP-4-oxo-6-deoxy-D-glucose + H2O (R06513, EC 4.2.1.46). Catalysed by dTDP-glucose 4,6-dehydratase: W91_1416.
